Path2Models BMID000000140632: Nitrogen metabolism
Organism: Prochlorococcus marinus (strain AS9601)
9 reactions and 5 genes.
The model assigns no subsystems; reactions are grouped by the KEGG pathway of their KEGG reaction, so a group may be only a fragment of its pathway. Arrows are two-way because the pipeline did not curate directions.

1. L-Glutamate:ammonia ligase (ADP-forming), EC 6.3.1.2
   H(+) + L-glutamine zwitterion + ADP + phosphate ⇌ NH4(+) + ATP + L-glutamate  (intracellular)
   Genes: A9601_09401

2. L-glutamate:ferredoxin oxidoreductase (transaminating), EC 1.4.7.1
   2 H(+) + 2 reduced ferredoxin + 2-oxoglutarate + L-glutamine zwitterion ⇌ 2 oxidized ferredoxin + 2 L-glutamate  (intracellular)
   Genes: A9601_17161

3. reduced ferredoxin:dinitrogen oxidoreductase (ATP-hydrolysing), EC 1.18.6.1
   8 H(+) + 8 reduced ferredoxin + 16 H2O + 16 ATP + dinitrogen ⇌ 2 NH4(+) + 8 oxidized ferredoxin + 16 ADP + 16 phosphate + H2  (intracellular)
   Genes: A9601_13641

4. Nitrile aminohydrolase, EC 3.5.5.1, 3.5.5.2, 3.5.5.5, 3.5.5.7
   2 H2O + a nitrile ⇌ NH4(+) + fatty acid anion  (intracellular)
   Genes: A9601_06711

5. Reduced flavodoxin:dinitrogen oxidoreductase (ATP-hydrolysing), EC 1.19.6.1
   H2O + ATP + 6 a reduced flavodoxin + dinitrogen ⇌ 2 NH4(+) + 6 an oxidized flavodoxin + ADP + phosphate  (intracellular)
   Genes: A9601_13641

6. L-glutamate:NAD+ oxidoreductase (deaminating), EC 1.4.1.2, 1.4.1.3, 1.4.1.4
   H2O + NAD(+) + L-glutamate ⇌ H(+) + NADH(2-) + NH4(+) + 2-oxoglutarate  (intracellular)
   Genes: A9601_07291

7. L-glutamate:NAD+ oxidoreductase (transaminating), EC 1.4.1.14
   H(+) + NADH(2-) + 2-oxoglutarate + L-glutamine zwitterion ⇌ NAD(+) + 2 L-glutamate  (intracellular)
   Genes: A9601_07291

8. L-Glutamate:NADP+ oxidoreductase (transaminating), EC 1.4.1.13
   H(+) + 2-oxoglutarate + L-glutamine zwitterion + NADPH ⇌ NADP(+) + 2 L-glutamate  (intracellular)
   Genes: A9601_07291

9. L-Glutamate:NADP+ oxidoreductase (deaminating), EC 1.4.1.13, 1.4.1.2, 1.4.1.3, 1.4.1.4
   H2O + NADP(+) + L-glutamate ⇌ H(+) + NH4(+) + 2-oxoglutarate + NADPH  (intracellular)
   Genes: A9601_07291

Genes: A9601_09401, A9601_17161, A9601_06711, A9601_13641, A9601_07291